Lactococcus lactis subsp. lactis Il1403 (ModelSEED/ProjectNotebooks): Valine, leucine and isoleucine biosynthesis
Organism: Lactococcus lactis subsp. lactis Il1403
5 reactions and 5 genes.
The model file names no subsystems; reactions are grouped by the subsystem or pathway that their identifiers have in BiGG, VMH, KEGG or MetaCyc, so a group may be only a fragment of its pathway.

- 3-Methyl-2-oxobutanoate + H2O + Acetyl-CoA -> 2-Isopropylmalate + H+ + CoA in the cytosol. 3-Carboxy-3-hydroxy-4-methylpentanoate 3-methyl-2-oxobutanoate-lyase (EC 2.3.3.13, 4.1.3.12), encoded by leuA.
- 2-Isopropylmalate <-> 2-Isopropylmaleate + H2O in the cytosol. 2-Isopropylmalate hydro-lyase (EC 4.2.1.33), encoded by peg_1256.
- 3-Isopropylmalate <-> 2-Isopropylmaleate + H2O in the cytosol. 3-Isopropylmalate hydro-lyase (EC 4.2.1.33), encoded by peg_1255.
- Pyruvate + 2-Oxobutyrate + H+ -> CO2 + 2-Aceto-2-hydroxybutanoate in the cytosol. 2-aceto-2-hydroxybutanoate synthase (EC 2.2.1.6), encoded by peg_1259.
- 2,3-Dihydroxy-3-methylvalerate -> 3MOP + H2O in the cytosol. (R)-2,3-Dihydroxy-3-methylpentanoate hydro-lyase (EC 4.2.1.9), encoded by peg_1258.